One subsystem of P2_E9 (Mvgnu/glyclact), a genome-scale metabolic model of an organism or community that the file does not name: 9 reactions and 8 genes.
The model file names no subsystems; reactions are grouped by the subsystem or pathway that their identifiers have in BiGG, VMH, KEGG or MetaCyc, so a group may be only a fragment of its pathway.

- Beta D glucose 6 phosphate + NADP+ -> 6-phospho-D-glucono-1,5-lactone + H+ + NADPH in the cytosol. Beta-D-Glucose-6-phosphate NADP+ 1-oxoreductase (EC 1.1.1.363, 1.1.1.49), no gene assigned.
- D-Glucose 6-phosphate + NADP+ <-> 6-phospho-D-glucono-1,5-lactone + H+ + NADPH in the cytosol. Glucose 6-phosphate dehydrogenase (EC 1.1.1.363, 1.1.1.49), encoded by OECLPOMC_01890.
- 6-phospho-D-glucono-1,5-lactone + H2O -> 6-Phospho-D-gluconate + H+ in the cytosol. 6-phosphogluconolactonase (EC 3.1.1.31), encoded by OECLPOMC_01462 or OECLPOMC_01887.
- 6-Phospho-D-gluconate + NADP+ -> CO2 + NADPH + D-Ribulose 5-phosphate in the cytosol. Phosphogluconate dehydrogenase (EC 1.1.1.351, 1.1.1.44), encoded by OECLPOMC_01888.
- D-Ribulose 5-phosphate <-> D-Xylulose 5-phosphate in the cytosol. Ribulose 5-phosphate 3-epimerase (EC 5.1.3.1), encoded by OECLPOMC_02219.
- Alpha-D-Ribose 5-phosphate + D-Xylulose 5-phosphate <-> Glyceraldehyde 3-phosphate + Sedoheptulose 7-phosphate in the cytosol. Transketolase (EC 2.2.1.1), encoded by OECLPOMC_01899.
- Glyceraldehyde 3-phosphate + Sedoheptulose 7-phosphate <-> D-Erythrose 4-phosphate + D-Fructose 6-phosphate in the cytosol. Transaldolase (EC 2.2.1.2), encoded by OECLPOMC_01900.
- D-Erythrose 4-phosphate + D-Xylulose 5-phosphate <-> D-Fructose 6-phosphate + Glyceraldehyde 3-phosphate in the cytosol. Transketolase (EC 2.2.1.1), encoded by OECLPOMC_01899.
- Alpha-D-Ribose 5-phosphate <-> D-Ribulose 5-phosphate in the cytosol. Ribose-5-phosphate isomerase (EC 5.3.1.6), encoded by OECLPOMC_02049.

Genes: OECLPOMC_01890, OECLPOMC_01888, OECLPOMC_01462, OECLPOMC_01887, OECLPOMC_02219, OECLPOMC_02049, OECLPOMC_01900, OECLPOMC_01899

Subsystem: Pentose phosphate pathway